# Biosynthesis of nucleotide sugars - Martelella endophytica
KEGG pathway mey01250
Organism: Martelella endophytica (Prokaryotes > Bacteria > Alphaproteobacteria > Martelella)
Genes are placed on KEGG's reference pathway by orthology. The organism may not use every step.
Class: Pathway map

[UDP-MurNAc biosynthesis, Fru-6P => UDP-MurNAc (module M00995, complete in this genome)]
Step 1: D-Fructose 6-phosphate => D-Glucosamine 6-phosphate. L-Glutamine + D-Fructose 6-phosphate <=> L-Glutamate + D-Glucosamine 6-phosphate (R00768, EC 2.6.1.16). Catalysed by glutamine---fructose-6-phosphate transaminase (isomerizing): TM49_01840, TM49_16325.
Step 2: D-Glucosamine 6-phosphate => alpha-D-Glucosamine 1-phosphate. alpha-D-Glucosamine 1-phosphate <=> D-Glucosamine 6-phosphate (R02060, EC 5.4.2.10). Catalysed by phosphoglucosamine mutase: glmM (TM49_18490).
Step 3: alpha-D-Glucosamine 1-phosphate => N-Acetyl-alpha-D-glucosamine 1-phosphate. Acetyl-CoA + alpha-D-Glucosamine 1-phosphate <=> CoA + N-Acetyl-alpha-D-glucosamine 1-phosphate (R05332, EC 2.3.1.157). Catalysed by bifunctional UDP-N-acetylglucosamine pyrophosphorylase / glucosamine-1-phosphate N-acetyltransferase: glmU (TM49_16320).
Step 4: N-Acetyl-alpha-D-glucosamine 1-phosphate => UDP-N-acetyl-alpha-D-glucosamine. UTP + N-Acetyl-alpha-D-glucosamine 1-phosphate <=> Diphosphate + UDP-N-acetyl-alpha-D-glucosamine (R00416, EC 2.7.7.23). Catalysed by bifunctional UDP-N-acetylglucosamine pyrophosphorylase / glucosamine-1-phosphate N-acetyltransferase: glmU.
Step 5: UDP-N-acetyl-alpha-D-glucosamine => UDP-N-acetyl-3-(1-carboxyvinyl)-D-glucosamine. Phosphoenolpyruvate + UDP-N-acetyl-alpha-D-glucosamine <=> UDP-N-acetyl-3-(1-carboxyvinyl)-D-glucosamine + Orthophosphate (R00660, EC 2.5.1.7). Catalysed by UDP-N-acetylglucosamine 1-carboxyvinyltransferase: TM49_20530.
Step 6: UDP-N-acetyl-3-(1-carboxyvinyl)-D-glucosamine => UDP-N-acetylmuramate. UDP-N-acetylmuramate + NAD+ <=> UDP-N-acetyl-3-(1-carboxyvinyl)-D-glucosamine + NADH + H+ (R03191, EC 1.3.1.98). Catalysed by UDP-N-acetylmuramate dehydrogenase: TM49_01255. Alternatively: UDP-N-acetylmuramate + NADP+ <=> UDP-N-acetyl-3-(1-carboxyvinyl)-D-glucosamine + NADPH + H+ (R03192, EC 1.3.1.98). Catalysed by UDP-N-acetylmuramate dehydrogenase: TM49_01255.

[dTDP-L-Rha biosynthesis, Glc-1P => dTDP-L-Rha (module M00793, complete in this genome)]
Step 1: D-Glucose 1-phosphate => dTDP-glucose. dTTP + D-Glucose 1-phosphate <=> Diphosphate + dTDP-glucose (R02328, EC 2.7.7.24). Catalysed by glucose-1-phosphate thymidylyltransferase: TM49_06550.
Step 2: dTDP-glucose => dTDP-4-oxo-6-deoxy-D-glucose. dTDP-glucose <=> dTDP-4-oxo-6-deoxy-D-glucose + H2O (R06513, EC 4.2.1.46). Catalysed by dTDP-glucose 4,6-dehydratase: TM49_06560.
Step 3: dTDP-4-oxo-6-deoxy-D-glucose <=> dTDP-4-dehydro-beta-L-rhamnose (R06514, EC 5.1.3.13). Catalysed by dTDP-4-dehydrorhamnose 3,5-epimerase: TM49_06565.
Step 4: dTDP-4-dehydro-beta-L-rhamnose => dTDP-L-rhamnose. dTDP-L-rhamnose + NADP+ <=> dTDP-4-dehydro-beta-L-rhamnose + NADPH + H+ (R02777, EC 1.1.1.133). Catalysed by dTDP-4-dehydrorhamnose reductase: TM49_06555.

[UDP-Glc biosynthesis, Glc => UDP-Glc (module M00549, complete in this genome)]
Step 1: alpha-D-Glucose => alpha-D-Glucose 6-phosphate. ATP + alpha-D-Glucose <=> ADP + alpha-D-Glucose 6-phosphate (R01786, EC 2.7.1.2). Catalysed by glucokinase: TM49_02440.
Step 2: alpha-D-Glucose 6-phosphate => D-Glucose 1-phosphate. D-Glucose 1-phosphate <=> alpha-D-Glucose 6-phosphate (R00959, EC 5.4.2.2). Catalysed by phosphoglucomutase: TM49_01130.
Step 3: D-Glucose 1-phosphate => UDP-glucose. UTP + D-Glucose 1-phosphate <=> Diphosphate + UDP-glucose (R00289, EC 2.7.7.9). Catalysed by UTP--glucose-1-phosphate uridylyltransferase: TM49_01385, TM49_16970.

[UDP-Gal biosynthesis, Gal => UDP-Gal (module M00554, complete in this genome)]
Step 1: alpha-D-Galactose => alpha-D-Galactose 1-phosphate. ATP + alpha-D-Galactose <=> ADP + alpha-D-Galactose 1-phosphate (R01092, EC 2.7.1.6). Catalysed by galactokinase: TM49_06975.
Step 2: alpha-D-Galactose 1-phosphate => UDP-alpha-D-galactose. UDP-glucose + alpha-D-Galactose 1-phosphate <=> D-Glucose 1-phosphate + UDP-alpha-D-galactose (R00955, EC 2.7.7.12). Catalysed by UDPglucose--hexose-1-phosphate uridylyltransferase: TM49_06980.

[UDP-GlcA/GalA biosynthesis, UDP-Glc => UDP-GlcA => UDP-GalA (module M00999, complete in this genome)]
Step 1: UDP-glucose => UDP-glucuronate. UDP-glucose + H2O + 2 NAD+ <=> UDP-glucuronate + 2 NADH + 2 H+ (R00286, EC 1.1.1.22). Catalysed by UDPglucose 6-dehydrogenase: TM49_05410, TM49_16845.
Step 2: UDP-glucuronate <=> UDP-D-galacturonate (R01385, EC 5.1.3.6). Catalysed by UDP-glucuronate 4-epimerase: TM49_16840.

[CMP-KDO biosynthesis, ribulose-5P => CMP-KDO (module M00063, partly present)]
Step 1: D-Ribulose 5-phosphate => D-Arabinose 5-phosphate. D-Arabinose 5-phosphate <=> D-Ribulose 5-phosphate (R01530, EC 5.3.1.13). Catalysed by arabinose-5-phosphate isomerase: TM49_01375.
Step 2: D-Arabinose 5-phosphate => 3-Deoxy-D-manno-octulosonate 8-phosphate. 3-Deoxy-D-manno-octulosonate 8-phosphate + Orthophosphate <=> Phosphoenolpyruvate + D-Arabinose 5-phosphate + H2O (R03254, EC 2.5.1.55). Catalysed by 2-dehydro-3-deoxyphosphooctonate aldolase (KDO 8-P synthase): TM49_16640.
Step 3: 3-Deoxy-D-manno-octulosonate 8-phosphate => 3-Deoxy-D-manno-octulosonate. Reaction R03350. No gene is listed for this step.
Step 4: 3-Deoxy-D-manno-octulosonate => CMP-3-deoxy-D-manno-octulosonate. CTP + 3-Deoxy-D-manno-octulosonate <=> Diphosphate + CMP-3-deoxy-D-manno-octulosonate (R03351, EC 2.7.7.38). Catalysed by 3-deoxy-manno-octulosonate cytidylyltransferase (CMP-KDO synthetase): TM49_00060.

[GDP-Man biosynthesis, Man => GDP-Man (module M01015, partly present)]
Step 1: D-Mannose => D-Mannose 6-phosphate. Reaction R01326. No gene is listed for this step.
Step 2: D-Mannose 6-phosphate <=> D-Mannose 1-phosphate (R01818, EC 5.4.2.8). Catalysed by phosphomannomutase: TM49_05665.
Step 3: D-Mannose 1-phosphate => GDP-mannose. GTP + D-Mannose 1-phosphate <=> Diphosphate + GDP-mannose (R00885, EC 2.7.7.13). Catalysed by mannose-1-phosphate guanylyltransferase: cpsB (TM49_05670).

[Further reactions]
Sedoheptulose 7-phosphate <=> D-glycero-beta-D-manno-Heptose 7-phosphate (R05645, EC 5.3.1.28). Catalysed by D-sedoheptulose 7-phosphate isomerase: TM49_07720.
Sedoheptulose 7-phosphate <=> D-glycero-alpha-D-manno-Heptose 7-phosphate (R09769, EC 5.3.1.28). Catalysed by D-sedoheptulose 7-phosphate isomerase: TM49_07720.
1,6-Anhydro-N-acetyl-beta-muramate => N-Acetylmuramic acid 6-phosphate. ATP + 1,6-Anhydro-N-acetyl-beta-muramate + H2O <=> ADP + N-Acetylmuramic acid 6-phosphate (R12755, EC 2.7.1.170). Catalysed by anhydro-N-acetylmuramic acid kinase: TM49_17020.
UDP-glucose <=> UDP-alpha-D-galactose (R00291, EC 5.1.3.2). Catalysed by UDP-glucose 4-epimerase: TM49_06990, TM49_13040.
D-Glucose 1-phosphate => ADP-glucose. ATP + D-Glucose 1-phosphate <=> Diphosphate + ADP-glucose (R00948, EC 2.7.7.27). Catalysed by glucose-1-phosphate adenylyltransferase: TM49_01120.
alpha-D-Glucose 6-phosphate <=> D-Fructose 6-phosphate (R13199, EC 5.3.1.9). Catalysed by glucose-6-phosphate isomerase: TM49_05875.
UDP-glucose => UDP-6-sulfoquinovose. UDP-glucose + Sulfite <=> UDP-6-sulfoquinovose + H2O (R05775, EC 3.13.1.1). Catalysed by UDP-sulfoquinovose synthase: TM49_13050.
D-Fructose => D-Fructose 6-phosphate. ATP + D-Fructose <=> ADP + D-Fructose 6-phosphate (R00760, EC 2.7.1.4). Catalysed by fructokinase: TM49_05955.

[Modules complete in this genome]
UDP-Glc biosynthesis, Glc => UDP-Glc (M00549)
UDP-Gal biosynthesis, Gal => UDP-Gal (M00554)
dTDP-L-Rha biosynthesis, Glc-1P => dTDP-L-Rha (M00793)
UDP-GlcNAc biosynthesis, prokaryotes, Fru-6P => UDP-GlcNAc (M00909)
UDP-MurNAc biosynthesis, Fru-6P => UDP-MurNAc (M00995)
UDP-GlcA/GalA biosynthesis, UDP-Glc => UDP-GlcA => UDP-GalA (M00999)
